Biomass and maintenance functions in Escherichia coli (genome 562.54032)
Subsystem of BiGGr 562_54032, a genome-scale metabolic model of Escherichia coli (genome 562.54032). It holds 4 reactions and 2 genes.

reaction | equation | compartment | EC | gene rule | PMID
ATP maintenance requirement | ATP(4-) + H2O → ADP(3-) + hydron + phosphate | cytosol | 3.6.1.15, 3.6.1.3, 3.6.1.5 | - | -
ATP maintenance requirement | ATP(4-) + H2O → ADP(3-) + hydron + phosphate | cytosol | - | HKJMPFOO_00532 or HKJMPFOO_04113 | -
Biomass reaction | 0.000223 (6R)-10-formyltetrahydrofolate(2-) [cytosol] + 2.6e-05 di-mu-sulfido-diiron(2+) [cytosol] + 0.000223 3-(all-trans-octaprenyl)benzene-1,2-diol [cytosol] + 0.00026 tetra-mu3-sulfido-tetrairon(2+) [cytosol] + 0.000223 FAD [cytosol] + 0.013894 Two disacharide linked murein units, pentapeptide crosslinked tetrapeptide (A2pm->D-ala) (middle of chain) [periplasm] + 0.075214 Phosphatidylethanolamine (dihexadec-9enoyl, n-C16:1) [periplasm] + 0.513689 L-alanine [cytosol] + 0.000223 (S)-S-adenosyl-L-methionine [cytosol] + 0.295792 L-argininium(1+) [cytosol] + 0.241055 L-asparagine [cytosol] + 0.241055 L-aspartate(1-) [cytosol] + 75.5522 ATP(4-) [cytosol] + 2e-06 biotinate [cytosol] + 0.005205 calcium(2+) [cytosol] + 0.005205 chloride [cytosol] + 0.000576 coenzyme A(4-) [cytosol] + 2.5e-05 cobalt(2+) [cytosol] + 0.133508 CTP(4-) [cytosol] + 0.000709 copper(2+) [cytosol] + 0.09158 L-cysteine zwitterion [cytosol] + 0.026166 dATP(4-) [cytosol] + 0.027017 dCTP(4-) [cytosol] + 0.027017 dGTP(4-) [cytosol] + 0.026166 dTTP(4-) [cytosol] + 0.006715 iron(2+) [cytosol] + 0.007808 iron(3+) [cytosol] + 0.26316 L-glutamine [cytosol] + 0.26316 L-glutamate(1-) [cytosol] + 0.612638 glycine [cytosol] + 0.215096 GTP(4-) [cytosol] + 70.0288 H2O [cytosol] + 0.094738 L-histidine zwitterion [cytosol] + 0.290529 L-isoleucine zwitterion [cytosol] + 0.195193 potassium(1+) [cytosol] + 0.019456 (KDO)2-lipid IVA(6-) [extracellular space] + 0.450531 L-leucine zwitterion [cytosol] + 0.343161 L-lysinium(1+) [cytosol] + 0.153686 L-methionine [cytosol] + 0.008675 magnesium(2+) [cytosol] + 0.000223 (6R)-5,10-methylenetetrahydrofolate(2-) [cytosol] + 0.000691 manganese(2+) [cytosol] + 7e-06 molybdate [cytosol] + 0.001831 NAD(1-) [cytosol] + 0.000447 NADP(3-) [cytosol] + 0.013013 ammonium [cytosol] + 0.000323 nickel(2+) [cytosol] + 0.063814 1,2-dihexadecanoyl-sn-glycero-3-phosphoethanolamine zwitterion [periplasm] + 0.185265 L-phenylalanine zwitterion [cytosol] + 0.000223 ferroheme b(2-) [cytosol] + 0.221055 L-proline [cytosol] + 0.000223 pyridoxal 5'-phosphate(2-) [cytosol] + 0.000223 riboflavin [cytosol] + 0.215792 L-serine [cytosol] + 0.000223 siroheme(8-) [cytosol] + 0.004338 sulfate [cytosol] + 9.8e-05 succinyl-CoA(5-) [cytosol] + 0.000223 (6S)-5,6,7,8-tetrahydrofolate(2-) [cytosol] + 0.000223 thiamine(1+) diphosphate(3-) [cytosol] + 0.253687 L-threonine zwitterion [cytosol] + 0.056843 L-tryptophan zwitterion [cytosol] + 0.137896 L-tyrosine [cytosol] + 5.5e-05 ditrans,polycis-undecaprenyl diphosphate(3-) [cytosol] + 0.144104 UTP(4-) [cytosol] + 0.423162 L-valine zwitterion [cytosol] + 0.000341 zinc(2+) [cytosol] → 75.3772 ADP(3-) [cytosol] + 75.3772 hydron [cytosol] + 75.3732 phosphate [cytosol] + 0.773903 diphosphate(3-) [cytosol] | several | - | - | -
Biomass reaction | 0.000223 (6R)-10-formyltetrahydrofolate(2-) [cytosol] + 0.000223 2-demethylmenaquinol-8 [cytosol] + 2.5e-05 di-mu-sulfido-diiron(2+) [cytosol] + 0.000248 tetra-mu3-sulfido-tetrairon(2+) [cytosol] + 0.000223 5-Methyltetrahydrofolate [cytosol] + 0.002944 Cardiolipin (tetrahexadecanoyl, n-C16:0) [periplasm] + 0.00229 Cardiolipin (tetrahexadec-9-enoyl, n-C16:1) [periplasm] + 0.00118 Cardiolipin (tetraoctadec-11-enoyl, n-C18:1) [periplasm] + 0.008151 Core oligosaccharide lipid A [extracellular space] + 0.000223 FAD [cytosol] + 0.154187 Glycogen [cytosol] + 3e-06 Lipoate (protein bound) [cytosol] + 7e-06 Molybdopterin cytosine dinucleotide [cytosol] + 7e-06 Molybdopterin guanine dinucleotide [cytosol] + 0.001345 Two linked disacharide tripeptide murein units (uncrosslinked, middle of chain) [periplasm] + 0.000605 Two disacharide linked murein units, tripeptide crosslinked tetrapeptide (A2pm->D-ala) (middle of chain) [periplasm] + 0.005381 Two linked disacharide tetrapeptide murein units (uncrosslinked, middle of chain) [periplasm] + 0.005448 Two disacharide linked murein units, tetrapeptide corsslinked tetrapeptide (A2pm->D-ala) (middle of chain) [periplasm] + 0.000673 Three disacharide linked murein units (tetrapeptide crosslinked tetrapeptide (A2pm->D-ala) & tetrapeptide corsslinked tetrapeptide (A2pm->D-ala)) (middle of chain) [periplasm] + 0.03435 Phosphatidylethanolamine (dihexadec-9enoyl, n-C16:1) [periplasm] + 0.017704 Phosphatidylethanolamine (dioctadec-11-enoyl, n-C18:1) [periplasm] + 0.010599 Phosphatidylglycerol (dihexadecanoyl, n-C16:0) [periplasm] + 0.008244 Phosphatidylglycerol (dihexadec-9-enoyl, n-C16:1) [periplasm] + 0.004249 Phosphatidylglycerol (dioctadec-11-enoyl, n-C18:1) [periplasm] + 0.000279 acetyl-CoA(4-) [cytosol] + 0.000223 cobamamide [cytosol] + 0.499149 L-alanine [cytosol] + 0.000223 (S)-S-adenosyl-L-methionine [cytosol] + 0.28742 L-argininium(1+) [cytosol] + 0.234232 L-asparagine [cytosol] + 0.234232 L-aspartate(1-) [cytosol] + 75.5522 ATP(4-) [cytosol] + 2e-06 biotinate [cytosol] + 0.004952 calcium(2+) [cytosol] + 0.000223 chorismate(2-) [cytosol] + 0.004952 chloride [cytosol] + 0.000168 coenzyme A(4-) [cytosol] + 2.4e-05 cobalt(2+) [cytosol] + 0.129799 CTP(4-) [cytosol] + 0.000674 copper(2+) [cytosol] + 0.088988 L-cysteine zwitterion [cytosol] + 0.024805 dATP(4-) [cytosol] + 0.025612 dCTP(4-) [cytosol] + 0.025612 dGTP(4-) [cytosol] + 0.024805 dTTP(4-) [cytosol] + 0.000223 enterobactin [cytosol] + 0.006388 iron(2+) [cytosol] + 0.007428 iron(3+) [cytosol] + 0.255712 L-glutamine [cytosol] + 0.255712 L-glutamate(1-) [cytosol] + 0.595297 glycine [cytosol] + 0.000223 glutathionate(1-) [cytosol] + 0.209121 GTP(4-) [cytosol] + 70.0288 H2O [cytosol] + 0.000223 ferroheme o(2-) [cytosol] + 0.092056 L-histidine zwitterion [cytosol] + 0.282306 L-isoleucine zwitterion [cytosol] + 0.18569 potassium(1+) [cytosol] + 0.437778 L-leucine zwitterion [cytosol] + 0.333448 L-lysinium(1+) [cytosol] + 3.1e-05 malonyl-CoA(5-) [cytosol] + 0.149336 L-methionine [cytosol] + 0.008253 magnesium(2+) [cytosol] + 0.000223 (6R)-5,10-methylenetetrahydrofolate(2-) [cytosol] + 0.000658 manganese(2+) [cytosol] + 7e-06 molybdate [cytosol] + 0.000223 menaquinol-8 [cytosol] + 0.001787 NAD(1-) [cytosol] + 4.5e-05 NADH(2-) [cytosol] + 0.000112 NADP(3-) [cytosol] + 0.000335 NADPH(4-) [cytosol] + 0.012379 ammonium [cytosol] + 0.000307 nickel(2+) [cytosol] + 0.044164 1,2-dihexadecanoyl-sn-glycero-3-phosphoethanolamine zwitterion [periplasm] + 0.180021 L-phenylalanine zwitterion [cytosol] + 0.000223 ferroheme b(2-) [cytosol] + 0.214798 L-proline [cytosol] + 0.03327 1,4-butanediammonium [cytosol] + 0.000223 pyridoxal 5'-phosphate(2-) [cytosol] + 0.000223 ubiquinol-8 [cytosol] + 0.000223 riboflavin [cytosol] + 0.209684 L-serine [cytosol] + 0.000223 siroheme(8-) [cytosol] + 0.004126 sulfate [cytosol] + 0.006744 spermidine(3+) [cytosol] + 9.8e-05 succinyl-CoA(5-) [cytosol] + 0.000223 (6S)-5,6,7,8-tetrahydrofolate(2-) [cytosol] + 0.000223 thiamine(1+) diphosphate(3-) [cytosol] + 0.246506 L-threonine zwitterion [cytosol] + 0.055234 L-tryptophan zwitterion [cytosol] + 0.133993 L-tyrosine [cytosol] + 5.5e-05 ditrans,polycis-undecaprenyl diphosphate(3-) [cytosol] + 0.140101 UTP(4-) [cytosol] + 0.411184 L-valine zwitterion [cytosol] + 0.000324 zinc(2+) [cytosol] → 75.3772 ADP(3-) [cytosol] + 75.3772 hydron [cytosol] + 75.3732 phosphate [cytosol] + 0.749831 diphosphate(3-) [cytosol] | several | - | - | -